One subsystem of 1261067.4 (emmamglass/Gardnerella_Pangenome), a genome-scale metabolic model of Gardnerella vaginalis JCP8151A: 5 reactions and 7 genes.
The model file names no subsystems; reactions are grouped by the subsystem or pathway that their identifiers have in BiGG, VMH, KEGG or MetaCyc, so a group may be only a fragment of its pathway.
Gene identifiers with a prefix, such as gvg:HMPREF0421_20174, appear to be sequence matches in KEGG and can belong to other species.

1. Hexokinase, EC 2.7.1.1, 2.7.1.2
   D-Glucose + ATP <-> D-glucose-6-phosphate + ADP + H+  (cytosol)
   Genes: gvg:HMPREF0421_20174 or gvg:HMPREF0421_20897 or pmo:Pmob_0855

2. Myo-Inositol-1(Or 4)-Monophosphatase, EC 3.1.3.25
   Inositol 3-phosphate + H2O -> Phosphate + L-Inositol  (cytosol)
   Genes: gvg:HMPREF0421_20796

3. Dttp:Alpha-D-Glucose-1-Phosphate Thymidylyltransferase, EC 2.7.7.24
   Glucose-1-phosphate + TTP <-> PPi + dTDPglucose  (cytosol)
   Genes: gvg:HMPREF0421_20399

4. Dtdp-Glucose 4,6-Dehydratase, EC 4.2.1.46
   dTDPglucose -> dTDP-4-oxo-6-deoxy-D-glucose + H2O  (cytosol)
   Genes: gvh:HMPREF9231_1155

5. dTDP-4-dehydro-6-deoxy-D-glucose 3,5-epimerase, EC 5.1.3.13
   dTDP-4-oxo-6-deoxy-D-glucose <-> dTDP-4-oxo-L-rhamnose  (cytosol)
   Genes: mhos:CXR34_13810

Genes: gvg:HMPREF0421_20174, gvg:HMPREF0421_20897, pmo:Pmob_0855, gvh:HMPREF9231_1155, mhos:CXR34_13810, gvg:HMPREF0421_20796, gvg:HMPREF0421_20399

Subsystem: Streptomycin biosynthesis